Pentose phosphate pathway in an organism or community that the file does not name
Subsystem of 11172 (SBRG/Pseudomonas_putida_GEMs), a genome-scale metabolic model of an organism or community that the file does not name. It holds 10 reactions and 14 genes.
The model file names no subsystems; reactions are grouped by the subsystem or pathway that their identifiers have in BiGG, VMH, KEGG or MetaCyc, so a group may be only a fragment of its pathway.

1. glucose 6 phosphate dehydrogenase, EC 1.1.1.49
   D-Glucose 6-phosphate + NADP+ → 6-phospho-D-glucono-1,5-lactone + H+ + NADPH  (cytosol)
   Genes: 12633_01043 or 12633_03644 or 12633_05465

2. 6 phosphogluconolactonase, EC 3.1.1.31
   6-phospho-D-glucono-1,5-lactone + H2O → 6-Phospho-D-gluconate + H+  (cytosol)
   Genes: 12633_01044

3. 6 phosphogluconate dehydratase, EC 4.2.1.12
   6-Phospho-D-gluconate → 2-Dehydro-3-deoxy-D-gluconate 6-phosphate + H2O  (cytosol)
   Genes: 12633_01032 or 12633_00974 or 12633_01325

4. 2 dehydro 3 deoxy phosphogluconate aldolase, EC 4.1.2.14
   2-Dehydro-3-deoxy-D-gluconate 6-phosphate → Glyceraldehyde 3-phosphate + Pyruvate  (cytosol)
   Genes: PP_1024

5. transaldolase, EC 2.2.1.2
   Glyceraldehyde 3-phosphate + Sedoheptulose 7-phosphate ⇌ D-Erythrose 4-phosphate + D-Fructose 6-phosphate  (cytosol)
   Genes: 12633_01674

6. transketolase, EC 2.2.1.1
   D-Erythrose 4-phosphate + D-Xylulose 5-phosphate ⇌ D-Fructose 6-phosphate + Glyceraldehyde 3-phosphate  (cytosol)
   Genes: PP_4965

7. transketolase, EC 2.2.1.1
   Alpha-D-Ribose 5-phosphate + D-Xylulose 5-phosphate ⇌ Glyceraldehyde 3-phosphate + Sedoheptulose 7-phosphate  (cytosol)
   Genes: PP_4965

8. phosphogluconate dehydrogenase, EC 1.1.1.44
   6-Phospho-D-gluconate + NADP+ → CO2 + NADPH + D-Ribulose 5-phosphate  (cytosol)
   Genes: PP_4043

9. ribulose 5 phosphate 3 epimerase, EC 5.1.3.1
   D-Ribulose 5-phosphate ⇌ D-Xylulose 5-phosphate  (cytosol)
   Genes: 12633_00451

10. ribose 5 phosphate isomerase, EC 5.3.1.6
   Alpha-D-Ribose 5-phosphate ⇌ D-Ribulose 5-phosphate  (cytosol)
   Genes: PP_5150 or 12633_05269

Genes: PP_1024, 12633_01032, 12633_00974, 12633_01325, 12633_01043, 12633_03644, 12633_05465, PP_4043, 12633_01044, 12633_00451, PP_5150, 12633_05269, 12633_01674, PP_4965